AGORA2 Escherichia coli B7A: Beta-alanine metabolism
Organism: Escherichia coli B7A
8 reactions and 22 genes.

reaction | equation | compartment | EC | gene rule | PMID
Aminobutyraldehyde Dehydrogenase | 4-Aminobutanal + H2O + NAD+ -> 4-Aminobutanoate + 2 H+ + NADH | cytosol | 1.2.1.-, 1.2.1.19, 1.2.1.3 | (WP_000183978.1 or WP_000153502.1 or WP_000115948.1) or L960_RS03420 or (L960_RS17265 or WP_001289165.1 or WP_000799956.1) or L960_RS03275 | -
4-Aminobutyraldehyde:nad[c]+ oxidoreductase | 4-Aminobutanal + H2O + NADP+ <-> 4-Aminobutanoate + 2 H+ + NADPH | cytosol | 1.2.1.3 | WP_000115948.1 or WP_000183978.1 or WP_000153502.1 | -
3-Aminopropanoate:2-oxoglutarate aminotransferase, irreversible | L-glutamate + 3-oxopropanoate -> 2-Oxoglutarate + beta-alanine | cytosol | 2.6.1.19, 2.6.1.55 | WP_000612044.1 | -
beta-Alanyl-N(pai)-methyl-L-histidine hydrolase | Anserine + H2O <-> 3-Methylhistidine + beta-alanine | cytosol | - | WP_000444561.1 | -
N-(D-1-carboxyethyl)-beta-alanine:NAD+ oxidoreductase(beta-alanine-forming) | beta-Alanopine + H2O + NAD+ <-> beta-alanine + H+ + NADH + Pyruvate | cytosol | - | L960_RS11580 or WP_000624375.1 or L960_RS27730 | -
N-Acetyl-beta-alanine amidohydrolase | H2O + N-Acetyl-beta-alanine <-> Acetate + beta-alanine | cytosol | - | L960_RS08340 or WP_001297732.1 or WP_001297691.1 | -
Aspartate 1-Decarboxylase | L-aspartate + H+ -> beta-alanine + CO2 | cytosol | 4.1.1.11, 4.1.1.15 | (WP_000621515.1 or L960_RS11140) or (L960_RS16815 or L960_RS03705) or (WP_001307519.1 or WP_001295380.1) | -
Beta-Aminopropion Aldehyde:NAD+ Oxidoreductase | beta-Aminopropion aldehyde + H2O + NAD+ -> beta-alanine + 2 H+ + NADH | cytosol | - | (WP_000115948.1 or WP_000183978.1 or WP_000153502.1) or L960_RS03275 | -